160404.0 (lanl/friendlyNets): D-Glutamine and D-glutamate metabolism
Organism: Anaerotignum lactatifermentans
3 reactions and 3 genes.
The model file names no subsystems; reactions are grouped by the subsystem or pathway that their identifiers have in BiGG, VMH, KEGG or MetaCyc, so a group may be only a fragment of its pathway.

reaction | equation | compartment | EC | gene rule | PMID
rxn02286_c0: UDP-N-acetylmuramate:L-alanine ligase (ADP-forming) | UDP-MurNAc + ATP + L-Alanine -> UDP-N-acetylmuramoyl-L-alanine + ADP + Phosphate + H+ | cytosol | 6.3.2.8 | SHK70009.1 | -
rxn02008_c0: UDP-N-acetylmuramoyl-L-alanine:D-glutamate ligase(ADP-forming) | D-Glutamate + ATP + UDP-N-acetylmuramoyl-L-alanine -> ADP + Phosphate + H+ + UDP-N-acetylmuramoyl-L-alanyl-D-glutamate | cytosol | 6.3.2.9 | SHK12646.1 | -
rxn00193_c0: glutamate racemase | L-Glutamate <-> D-Glutamate | cytosol | 5.1.1.3 | SHK67893.1 | -

Genes: SHK70009.1, SHK12646.1, SHK67893.1